Terrisporobacter.1_gf (freiburgermsu/MSCommunity): Pyrimidine metabolism
Organism: an organism or community that the file does not name
75 reactions and 48 genes.
The model file names no subsystems; reactions are grouped by the subsystem or pathway that their identifiers have in BiGG, VMH, KEGG or MetaCyc, so a group may be only a fragment of its pathway.

- ATP + CMP + H+ <=> ADP + CDP in the cytosol. ATP:CMP phosphotransferase (EC 2.7.4.14, 2.7.4.25), encoded by a039c1ac15b3f4bc5cf1db8a5f1cc0fd_181.
- CDP + trdrd => H2O + dCDP + trdox in the cytosol. 2'-Deoxycytidine diphosphate:oxidized-thioredoxin 2'-oxidoreductase (EC 1.17.4.1), encoded by (a039c1ac15b3f4bc5cf1db8a5f1cc0fd_5362 and a039c1ac15b3f4bc5cf1db8a5f1cc0fd_4086) or (a039c1ac15b3f4bc5cf1db8a5f1cc0fd_1431 and a039c1ac15b3f4bc5cf1db8a5f1cc0fd_180).
- ATP + dCDP <=> ADP + dCTP in the cytosol. ATP:dCDP phosphotransferase (EC 2.7.4.6), encoded by a039c1ac15b3f4bc5cf1db8a5f1cc0fd_4093.
- dCTP + Cytidine <=> CMP + H+ + dCDP in the cytosol. dCTP:cytidine 5'-phosphotransferase (EC 2.7.1.48), encoded by a039c1ac15b3f4bc5cf1db8a5f1cc0fd_1867 or a039c1ac15b3f4bc5cf1db8a5f1cc0fd_2833.
- ATP + H+ + dCMP <=> ADP + dCDP in the cytosol. ATP:dCMP phosphotransferase (EC 2.7.4.14, 2.7.4.25), encoded by a039c1ac15b3f4bc5cf1db8a5f1cc0fd_181.
- Uridine + dCTP <=> H+ + UMP + dCDP in the cytosol. dCTP:uridine 5'-phosphotransferase (EC 2.7.1.48), encoded by a039c1ac15b3f4bc5cf1db8a5f1cc0fd_1867 or a039c1ac15b3f4bc5cf1db8a5f1cc0fd_2833.
- dATP + Uridine <=> H+ + UMP + dADP in the cytosol. dATP:uridine 5'-phosphotransferase (EC 2.7.1.48), encoded by a039c1ac15b3f4bc5cf1db8a5f1cc0fd_1867 or a039c1ac15b3f4bc5cf1db8a5f1cc0fd_2833.
- H2O + UMP => Phosphate + Uridine in the cytosol. Uridine 5'-monophosphate phosphohydrolase (EC 3.1.3.5), encoded by a039c1ac15b3f4bc5cf1db8a5f1cc0fd_432 or a039c1ac15b3f4bc5cf1db8a5f1cc0fd_1238.
- Uridine + TTP => H+ + UMP + dTDP in the cytosol. dTTP:uridine 5'-phosphotransferase (EC 2.7.1.48), encoded by a039c1ac15b3f4bc5cf1db8a5f1cc0fd_1867 or a039c1ac15b3f4bc5cf1db8a5f1cc0fd_2833.
- dGTP + Uridine <=> H+ + UMP + dGDP in the cytosol. dGTP:uridine 5'-phosphotransferase (EC 2.7.1.48), encoded by a039c1ac15b3f4bc5cf1db8a5f1cc0fd_1867 or a039c1ac15b3f4bc5cf1db8a5f1cc0fd_2833.
- ATP + H+ + UMP <=> ADP + UDP in the cytosol. ATP:UMP phosphotransferase (EC 2.7.4.14, 2.7.4.22, 2.7.4.4), encoded by a039c1ac15b3f4bc5cf1db8a5f1cc0fd_2640.
- Uridine + dUTP <=> H+ + UMP + dUDP in the cytosol. dUTP:uridine 5'-phosphotransferase (EC 2.7.1.48), encoded by a039c1ac15b3f4bc5cf1db8a5f1cc0fd_1867 or a039c1ac15b3f4bc5cf1db8a5f1cc0fd_2833.
- ITP + Uridine <=> H+ + IDP + UMP in the cytosol. ITP:uridine 5'-phosphotransferase (EC 2.7.1.48), encoded by a039c1ac15b3f4bc5cf1db8a5f1cc0fd_1867.
- ITP + Cytidine <=> CMP + H+ + IDP in the cytosol. ITP:cytidine 5'-phosphotransferase (EC 2.7.1.48), encoded by a039c1ac15b3f4bc5cf1db8a5f1cc0fd_1867.
- dUTP + Cytidine <=> CMP + H+ + dUDP in the cytosol. dUTP:cytidine 5'-phosphotransferase (EC 2.7.1.48), encoded by a039c1ac15b3f4bc5cf1db8a5f1cc0fd_1867 or a039c1ac15b3f4bc5cf1db8a5f1cc0fd_2833.
- ATP + dUDP <=> ADP + dUTP in the cytosol. ATP:dUDP phosphotransferase (EC 2.7.4.6), encoded by a039c1ac15b3f4bc5cf1db8a5f1cc0fd_4093.
- H2O + dUTP => PPi + 2 H+ + dUMP in the cytosol. dUTP nucleotidohydrolase (EC 3.6.1.19, 3.6.1.23), encoded by a039c1ac15b3f4bc5cf1db8a5f1cc0fd_2716.
- ATP + H+ + dUMP <=> ADP + dUDP in the cytosol. ATP:dUMP phosphotransferase (EC 2.7.4.4, 2.7.4.9), encoded by a039c1ac15b3f4bc5cf1db8a5f1cc0fd_4164.
- H2O + dUMP => Phosphate + Deoxyuridine in the cytosol. 2'-Deoxyuridine 5'-monophosphate phosphohydrolase (EC 3.1.3.5), encoded by a039c1ac15b3f4bc5cf1db8a5f1cc0fd_432 or a039c1ac15b3f4bc5cf1db8a5f1cc0fd_1238.
- ATP + Deoxyuridine => ADP + H+ + dUMP in the cytosol. ATP:deoxyuridine 5'-phosphotransferase (EC 2.7.1.21), encoded by a039c1ac15b3f4bc5cf1db8a5f1cc0fd_648.
- 5-10-Methylenetetrahydrofolate + dUMP => dTMP + Dihydrofolate in the cytosol. 5,10-Methylenetetrahydrofolate:dUMP C-methyltransferase (EC 2.1.1.45), encoded by a039c1ac15b3f4bc5cf1db8a5f1cc0fd_4903.
- H2O + dTMP => Phosphate + Thymidine in the cytosol. Thymidylate 5'-phosphohydrolase (EC 3.1.3.35, 3.1.3.5), encoded by a039c1ac15b3f4bc5cf1db8a5f1cc0fd_432 or a039c1ac15b3f4bc5cf1db8a5f1cc0fd_1238.
- Phosphate + Thymidine <=> Thymine + deoxyribose-1-phosphate in the cytosol. thymidine:phosphate deoxy-alpha-D-ribosyltransferase (EC 2.4.2.2, 2.4.2.4), encoded by a039c1ac15b3f4bc5cf1db8a5f1cc0fd_838.
- NAD + Dihydrothymine <=> NADH + H+ + Thymine in the cytosol. 5,6-Dihydrothymine:NAD+ oxidoreductase (EC 1.3.1.1), encoded by a039c1ac15b3f4bc5cf1db8a5f1cc0fd_1286 and a039c1ac15b3f4bc5cf1db8a5f1cc0fd_2458.
- Phosphate + Deoxyuridine <=> Uracil + deoxyribose-1-phosphate in the cytosol. deoxyuridine:orthophosphate 2-deoxy-D-ribosyltransferase (EC 2.4.2.1, 2.4.2.23, 2.4.2.3), encoded by a039c1ac15b3f4bc5cf1db8a5f1cc0fd_838 or a039c1ac15b3f4bc5cf1db8a5f1cc0fd_994.
- NAD + Hydrouracil <=> NADH + H+ + Uracil in the cytosol. 5,6-Dihydrouracil:NAD+ oxidoreductase (EC 1.3.1.1), encoded by a039c1ac15b3f4bc5cf1db8a5f1cc0fd_1286 and a039c1ac15b3f4bc5cf1db8a5f1cc0fd_2458.
- Uracil + ribose-5-phosphate => H2O + Pseudouridine 5'-phosphate in the cytosol. uracil hydro-lyase (adding D-ribose 5-phosphate;pseudouridine-5'-phosphate-forming) (EC 3.2.-.-, 4.2.1.70), encoded by (a039c1ac15b3f4bc5cf1db8a5f1cc0fd_971 or a039c1ac15b3f4bc5cf1db8a5f1cc0fd_6552) and a039c1ac15b3f4bc5cf1db8a5f1cc0fd_655.
- Uracil + PRPP => PPi + H+ + UMP in the cytosol. UMP:diphosphate phospho-alpha-D-ribosyltransferase (EC 2.4.2.9), encoded by a039c1ac15b3f4bc5cf1db8a5f1cc0fd_2916 and a039c1ac15b3f4bc5cf1db8a5f1cc0fd_339.
- H2O + Uridine <=> Uracil + D-Ribose in the cytosol. Uridine ribohydrolase (EC 3.2.2.3, 3.2.2.8), encoded by a039c1ac15b3f4bc5cf1db8a5f1cc0fd_2186.
- Phosphate + Uridine <=> Uracil + Ribose 1-phosphate in the cytosol. Uridine:phosphate alpha-D-ribosyltransferase (EC 2.4.2.2, 2.4.2.3), encoded by a039c1ac15b3f4bc5cf1db8a5f1cc0fd_4101 or a039c1ac15b3f4bc5cf1db8a5f1cc0fd_838 or a039c1ac15b3f4bc5cf1db8a5f1cc0fd_5617.
- Phosphate + Cytidine <=> Cytosine + Ribose 1-phosphate in the cytosol. Cytidine:orthophosphate alpha-D-ribosyltransferase (EC 2.4.2.2), encoded by a039c1ac15b3f4bc5cf1db8a5f1cc0fd_838.
- H2O + H+ + Cytosine => NH3 + Uracil in the cytosol. Cytosine aminohydrolase (EC 3.5.4.1), encoded by a039c1ac15b3f4bc5cf1db8a5f1cc0fd_6025.
- H2O + Cytidine <=> D-Ribose + Cytosine in the cytosol. Cytidine ribohydrolase (EC 3.2.2.3, 3.2.2.8), encoded by a039c1ac15b3f4bc5cf1db8a5f1cc0fd_2186.
- ATP + Thymidine => ADP + H+ + dTMP in the cytosol. ATP:thymidine 5'-phosphotransferase (EC 2.7.1.21), encoded by a039c1ac15b3f4bc5cf1db8a5f1cc0fd_648.
- ATP + H+ + dTMP <=> ADP + dTDP in the cytosol. ATP:dTMP phosphotransferase (EC 2.7.4.12, 2.7.4.13, 2.7.4.9), encoded by a039c1ac15b3f4bc5cf1db8a5f1cc0fd_4164.
- ATP + dTDP <=> ADP + TTP in the cytosol. ATP:dTDP phosphotransferase (EC 2.7.4.6), encoded by a039c1ac15b3f4bc5cf1db8a5f1cc0fd_4093.
- TTP + Cytidine => CMP + H+ + dTDP in the cytosol. dTTP:cytidine 5'-phosphotransferase (EC 2.7.1.48), encoded by a039c1ac15b3f4bc5cf1db8a5f1cc0fd_1867 or a039c1ac15b3f4bc5cf1db8a5f1cc0fd_2833.
- NADPH + H+ + 5-10-Methylenetetrahydrofolate + dUMP <=> NADP + Tetrahydrofolate + dTMP in the cytosol. RXN-8850 (EC 2.1.1.148), encoded by a039c1ac15b3f4bc5cf1db8a5f1cc0fd_904.
- dGTP + Cytidine <=> CMP + H+ + dGDP in the cytosol. dGTP:cytidine 5'-phosphotransferase (EC 2.7.1.48), encoded by a039c1ac15b3f4bc5cf1db8a5f1cc0fd_1867 or a039c1ac15b3f4bc5cf1db8a5f1cc0fd_2833.
- UTP + Uridine => UDP + H+ + UMP in the cytosol. UTP:uridine 5'-phosphotransferase (EC 2.7.1.48), encoded by a039c1ac15b3f4bc5cf1db8a5f1cc0fd_1867 or a039c1ac15b3f4bc5cf1db8a5f1cc0fd_2833.
- GTP + Uridine => GDP + H+ + UMP in the cytosol. GTP:uridine 5'-phosphotransferase (EC 2.7.1.48), encoded by a039c1ac15b3f4bc5cf1db8a5f1cc0fd_1867.
- ATP + Uridine => ADP + H+ + UMP in the cytosol. ATP:uridine 5'-phosphotransferase (EC 2.7.1.48), encoded by a039c1ac15b3f4bc5cf1db8a5f1cc0fd_1867.
- dATP + Cytidine <=> CMP + H+ + dADP in the cytosol. dATP:cytidine 5'-phosphotransferase (EC 2.7.1.48), encoded by a039c1ac15b3f4bc5cf1db8a5f1cc0fd_1867 or a039c1ac15b3f4bc5cf1db8a5f1cc0fd_2833.
- H2O + H+ + dCTP => NH3 + dUTP in the cytosol. dCTP aminohydrolase (EC 3.5.4.13), encoded by a039c1ac15b3f4bc5cf1db8a5f1cc0fd_6036.
- NADPH + H+ + trdox <=> NADP + trdrd in the cytosol. NADPH:oxidized-thioredoxin oxidoreductase (EC 1.6.4.5, 1.8.1.9), encoded by a039c1ac15b3f4bc5cf1db8a5f1cc0fd_319.
- CTP + trdrd => H2O + dCTP + trdox in the cytosol. 2'-Deoxyuridine 5'-triphosphate:oxydized-thioredoxin 2'-oxidoreductase (EC 1.17.4.2), encoded by a039c1ac15b3f4bc5cf1db8a5f1cc0fd_364.
- UTP + trdrd => H2O + dUTP + trdox in the cytosol. 2'-Deoxyuridine 5'-triphosphate:oxydized-thioredoxin 2'-oxidoreductase (EC 1.17.4.2), encoded by a039c1ac15b3f4bc5cf1db8a5f1cc0fd_364.
- UDP + trdrd => H2O + dUDP + trdox in the cytosol. 2'-Deoxyuridine 5'-diphosphate:oxidized-thioredoxin 2'-oxidoreductase (EC 1.17.4.1), encoded by (a039c1ac15b3f4bc5cf1db8a5f1cc0fd_5362 and a039c1ac15b3f4bc5cf1db8a5f1cc0fd_4086) or (a039c1ac15b3f4bc5cf1db8a5f1cc0fd_1431 and a039c1ac15b3f4bc5cf1db8a5f1cc0fd_180).
- ATP + CDP <=> ADP + CTP in the cytosol. ATP:CDP phosphotransferase (EC 2.7.4.6), encoded by a039c1ac15b3f4bc5cf1db8a5f1cc0fd_4093.
- H2O + CTP + H+ => NH3 + UTP in the cytosol. CTP aminohydrolase (EC 3.5.4.13), encoded by a039c1ac15b3f4bc5cf1db8a5f1cc0fd_6036.
- H2O + ATP + L-Glutamine + UTP => ADP + Phosphate + L-Glutamate + CTP + 2 H+ in the cytosol. UTP:L-glutamine amido-ligase (ADP-forming) (EC 6.3.4.2), encoded by a039c1ac15b3f4bc5cf1db8a5f1cc0fd_3270.
- ATP + NH3 + UTP => ADP + Phosphate + CTP + 2 H+ in the cytosol. UTP:ammonia ligase(ADP-forming) (EC 6.3.4.2), encoded by a039c1ac15b3f4bc5cf1db8a5f1cc0fd_3270.
- UTP + Cytidine => UDP + CMP + H+ in the cytosol. UTP:cytidine 5'-phosphotransferase (EC 2.7.1.48), encoded by a039c1ac15b3f4bc5cf1db8a5f1cc0fd_1867.
- ATP + UDP <=> ADP + UTP in the cytosol. ATP:UDP phosphotransferase (EC 2.7.4.6), encoded by a039c1ac15b3f4bc5cf1db8a5f1cc0fd_4093.
- ATP + 2'-Deoxy-5-hydroxymethylcytidine-5'-diphosphate => ADP + 2'-Deoxy-5-hydroxymethylcytidine-5'-triphosphate in the cytosol. ATP:2'-deoxy-5-hydroxymethylcytidine-5'-diphosphate phosphotransferase (EC 2.7.4.6), encoded by a039c1ac15b3f4bc5cf1db8a5f1cc0fd_4093.
- H2O + dCMP => Phosphate + Deoxycytidine in the cytosol. 2'-Deoxycytidine 5'-monophosphate phosphohydrolase (EC 3.1.3.-, 3.1.3.5), encoded by a039c1ac15b3f4bc5cf1db8a5f1cc0fd_432 or a039c1ac15b3f4bc5cf1db8a5f1cc0fd_1238.
- H2O + H+ + Deoxycytidine => NH3 + Deoxyuridine in the cytosol. Deoxycytidine aminohydrolase (EC 3.5.4.14, 3.5.4.5), encoded by a039c1ac15b3f4bc5cf1db8a5f1cc0fd_792.
- H2O + H+ + dCMP => NH3 + dUMP in the cytosol. dCMP aminohydrolase (EC 3.5.4.12), encoded by a039c1ac15b3f4bc5cf1db8a5f1cc0fd_2872.
- H2O + S-Dihydroorotate <=> H+ + N-Carbamoyl-L-aspartate in the cytosol. (S)-Dihydroorotate amidohydrolase (EC 3.5.2.3), encoded by a039c1ac15b3f4bc5cf1db8a5f1cc0fd_2315.
- ATP + Pseudouridine => ADP + H+ + Pseudouridine 5'-phosphate in the cytosol. ATP:pseudouridine 5'-phosphotransferase (EC 2.7.1.83), encoded by a039c1ac15b3f4bc5cf1db8a5f1cc0fd_1242.
- H2O + CMP => Phosphate + Cytidine in the cytosol. Cytidine-5'-monophosphate phosphohydrolase (EC 3.1.3.5, 3.1.3.91), encoded by a039c1ac15b3f4bc5cf1db8a5f1cc0fd_432 or a039c1ac15b3f4bc5cf1db8a5f1cc0fd_1238.
- GTP + Cytidine => GDP + CMP + H+ in the cytosol. GTP:cytidine 5'-phosphotransferase (EC 2.7.1.-, 2.7.1.48), encoded by a039c1ac15b3f4bc5cf1db8a5f1cc0fd_1867.
- ATP + Cytidine => ADP + CMP + H+ in the cytosol. ATP:cytidine 5'-phosphotransferase (EC 2.7.1.-, 2.7.1.213, 2.7.1.48), encoded by a039c1ac15b3f4bc5cf1db8a5f1cc0fd_1867.
- H2O + H+ + Cytidine => NH3 + Uridine in the cytosol. Cytidine aminohydrolase (EC 3.5.4.5), encoded by a039c1ac15b3f4bc5cf1db8a5f1cc0fd_792.
- H2O + H+ + 5-Methylcytosine => NH3 + Thymine in the cytosol. 5-Methylcytosine aminohydrolase (EC 3.5.4.1), encoded by a039c1ac15b3f4bc5cf1db8a5f1cc0fd_6025.
- H2O + UppppU => UTP + H+ + UMP in the cytosol. P1,P4-bis(5'-uridyl)-tetraphosphate uridylohydrolase (EC 3.6.1.17), encoded by a039c1ac15b3f4bc5cf1db8a5f1cc0fd_799.
- H2O + 2 ATP + L-Glutamine + H2CO3 => 2 ADP + Phosphate + L-Glutamate + 2 H+ + Carbamoylphosphate in the cytosol. hydrogen-carbonate:L-glutamine amido-ligase (ADP-forming, carbamate-phosphorylating) (EC 6.3.5.5), encoded by a039c1ac15b3f4bc5cf1db8a5f1cc0fd_1410 and a039c1ac15b3f4bc5cf1db8a5f1cc0fd_1083.
- L-Aspartate + Carbamoylphosphate => Phosphate + H+ + N-Carbamoyl-L-aspartate in the cytosol. Carbamoyl-phosphate:L-aspartate carbamoyltransferase (EC 2.1.3.2), encoded by a039c1ac15b3f4bc5cf1db8a5f1cc0fd_2809 or a039c1ac15b3f4bc5cf1db8a5f1cc0fd_3266.
- NAD + S-Dihydroorotate <=> NADH + H+ + Orotate in the cytosol. (S)-dihydroorotate:NAD+ oxidoreductase (EC 1.3.1.14, 1.3.3.2), encoded by a039c1ac15b3f4bc5cf1db8a5f1cc0fd_451 or a039c1ac15b3f4bc5cf1db8a5f1cc0fd_2994.
- PRPP + Orotate => PPi + H+ + Orotidylic acid in the cytosol. Orotidine-5'-phosphate:diphosphate phospho-alpha-D-ribosyl-transferase (EC 2.4.2.10), encoded by a039c1ac15b3f4bc5cf1db8a5f1cc0fd_450.
- H+ + Orotidylic acid => CO2 + UMP in the cytosol. orotidine-5'-phosphate carboxy-lyase (UMP-forming) (EC 4.1.1.23), encoded by a039c1ac15b3f4bc5cf1db8a5f1cc0fd_2032.
- H2O + Hydrouracil => H+ + 3-Ureidopropanoate in the cytosol. 5,6-Dihydrouracil amidohydrolase (EC 3.5.2.2), encoded by a039c1ac15b3f4bc5cf1db8a5f1cc0fd_6022.
- H2O + 2 H+ + 3-Ureidopropanoate => CO2 + NH3 + beta-Alanine in the cytosol. N-Carbamoyl-beta-alanine amidohydrolase (EC 3.5.1.6), encoded by a039c1ac15b3f4bc5cf1db8a5f1cc0fd_2021.
- H2O + Dihydrothymine => H+ + 3-Ureidoisobutyrate in the cytosol. 5,6-Dihydrothymine amidohydrolase (EC 3.5.2.2), encoded by a039c1ac15b3f4bc5cf1db8a5f1cc0fd_6022.
- H2O + 2 H+ + 3-Ureidoisobutyrate => CO2 + NH3 + 3-Aminoisobutanoate in the cytosol. 3-Ureidoisobutyrate amidohydrolase (EC 3.5.1.6), encoded by a039c1ac15b3f4bc5cf1db8a5f1cc0fd_2021.